Reactions with no subsystem in Cryptococcus gattii (part 1 of 2)
Subsystem of Cryptococcus_gattii_nt_10_gca_000935105.Cryp_gatt_NT-10_V1-O--161.4899768061569 (zoey-rw/soil_microbe_GEMs), a genome-scale metabolic model of Cryptococcus gattii. It holds 311 reactions and 86 genes.

1. (1.14.13.-) (UF00370_M)
   2-hexaprenyl-6-methoxyphenol + dioxygen => 2-Hexaprenyl-6-methoxy-1,4-benzoquinone + H2O  (mitochondrion)

2. acyl-CoA oxidase (1.3.3.6) (UF00626_X)
   (8E)-pentadecenoyl-CoA + dioxygen => (2E,8E)-pentadecadienoyl-CoA + hydrogen peroxide + 2 H+  (peroxisome)
   Genes: KJE05580
   KEGG R00388

3. acyl-CoA oxidase (1.3.3.6) (UF00634_X)
   (4E)-undecenoyl-CoA + dioxygen => (2E,4E)-undecadienoyl-CoA + hydrogen peroxide  (peroxisome)
   Genes: KJE05580
   KEGG R00388

4. acyl-CoA oxidase (1.3.3.6) (UF00637_X)
   (6E)-tridecenoyl-CoA + dioxygen => (2E,6E)-tridecadienoyl-CoA + hydrogen peroxide + 2 H+  (peroxisome)
   Genes: KJE05580
   KEGG R00388

5. acyl-CoA oxidase (1.3.3.6) (UF00649_X)
   dioxygen + pentanoyl-CoA(4-) => hydrogen peroxide + (2E)-pentenoyl-CoA  (peroxisome)
   Genes: KJE05580
   KEGG R00388

6. acyl-CoA oxidase (1.3.3.6) (UF00650_X)
   heptanoyl-CoA + dioxygen => hydrogen peroxide + (2E)-heptenoyl-CoA + 2 H+  (peroxisome)
   Genes: KJE05580
   KEGG R00388

7. Electron-transferring-flavoprotein:ubiquinone oxidoreductase (1.5.5.1) (UF00789_M)
   FADH2(2-) + ubiquinone-6 <=> FAD(3-) + H+ + ubiquinol-6  (mitochondrion)
   Genes: KJE02753
   KEGG R04433

8. ethanolamine N-methyltransferase (2.1.1.-) (UF00816_C)
   S-adenosyl-L-methionine zwitterion + N-methylethanolamine <=> N,N-dimethylethanolamine + S-adenosyl-L-homocysteine zwitterion + 2 H+  (cytosol)

9. L-Glutamine:D-alanine gamma-glutamyltransferase (2.3.2.14) (UF01059_C)
   D-alanine zwitterion + L-glutamine zwitterion <=> L-gamma-glutamyl-D-alaninate(1-) + ammonium  (cytosol)
   KEGG R01149

10. mannosyl transferase (2.4.1.-) (UF01078_C)
   dolichyl D-mannosyl phosphate + H+ => dolichyl phosphate + (1->4)-beta-D-mannan  (cytosol)

11. artificial (UF02409_C)
   6.1736 (1->4)-beta-D-mannan => mannan 1 g  (cytosol)

12. BIOMASS - artificial (BIOMASS)
   0.253 (1->3)-beta-D-glucan 1 g [cytosol] + 0.048 ash 1 g [cytosol] + 60 ATP(4-) [cytosol] + 0.01 chitin 1 g [cytosol] + 0.005 DNA 1 g [cytosol] + 0.1 glycogen 1 g [cytosol] + 60 H2O [cytosol] + 0.07 mannan 1 g [cytosol] + 0.04 phospholipid 1 g [cytosol] + 0.4 protein [cytosol] + 0.058 RNA 1 g [cytosol] + 0.001 sterol [endoplasmic reticulum] + 0.015 Trehalose 1 g [cytosol] + 0.0001 ferricytochrome c [cytosol] + 0.0001 ferrocytochrome c [cytosol] + 0.0001 retinoate [cytosol] + 0.0001 thiamine(+) triphosphate(4-) [cytosol] + 0.0001 riboflavin(1-) [cytosol] + 0.0001 biotinate [cytosol] + 0.0001 ubiquinone-6 [mitochondrion] + 0.0001 coenzyme A(4-) [cytosol] + 0.0001 (6S)-5,6,7,8-tetrahydrofolate [cytosol] => 60 ADP(3-) [cytosol] + biomass 1 gDCW [cytosol] + 60 H+ [cytosol] + 60 phosphate [cytosol]

13. (2.4.1.11) (UF01093_C)
   H2O + UDP-D-glucose(2-) => Glycogen C6H10O5 + H+ + UDP(3-)  (cytosol)
   Genes: KJE03508

14. (2.4.1.1) (UF01092_C)
   Glycogen C6H10O5 + phosphate => alpha-D-glucose 1-phosphate(2-)  (cytosol)
   Genes: KJE04748

15. (2.4.1.20) (UF01105_C)
   maltose + phosphate <=> alpha-D-glucose 1-phosphate(2-) + alpha-D-glucose  (cytosol)

16. D-Glucose-1-phosphate:riboflavin 5'-phosphotransferase (2.7.1.42) (UF01346_C)
   alpha-D-glucose 1-phosphate(2-) + riboflavin(1-) => FMN(3-) + alpha-D-glucose  (cytosol)
   KEGG R00550

17. sn-Glycerol-3-phosphate:D-glucose 6-phosphotransferase (2.7.1.142) (UF01296_C)
   alpha-D-glucose + sn-glycerol 3-phosphate(2-) <=> alpha-D-glucose 6-phosphate(2-) + glycerol  (cytosol)
   KEGG R00850

18. glycosidase (3.2.1.-) (UF01713_C)
   H2O + salicin <=> salicyl alcohol + alpha-D-glucose  (cytosol)

19. artificial (UF02408_C)
   5.5507 Glycogen C6H10O5 => glycogen 1 g  (cytosol)

20. (2.7.1.40) (UF01345_C)
   H+ + phosphonatoenolpyruvate + UDP(3-) => pyruvate + UTP(4-)  (cytosol)
   Genes: KJE03997

21. (R)-2-hydroxyglutarate:pyruvate oxidoreductase [(R)-lactate-forming] (1.1.99.40) (UF00309_C)
   2-oxoglutarate + (R)-lactate <=> (R)-2-hydroxyglutarate + pyruvate  (cytosol)
   Genes: KJE01912
   KEGG R11593

22. (R)-2-hydroxyglutarate:NAD+ 2-oxidireductase (1.1.1.399) (UF00242_C)
   (R)-2-hydroxyglutarate + NAD(1-) <=> 2-oxoglutarate + H+ + NADH(2-)  (cytosol)
   KEGG R11337

23. For malate/oxaloacetate (1.1.99.40) (UF00307_C)
   2-oxoglutarate + (S)-malate <=> (R)-2-hydroxyglutarate + oxaloacetate(2-)  (cytosol)
   Genes: KJE01912

24. Glycine:oxaloacetate aminotransferase (2.6.1.35) (UF01215_C)
   glycine zwitterion + oxaloacetate(2-) <=> L-aspartate + glyoxylate  (cytosol)
   KEGG R00373

25. L-Aspartate:phenylpyruvate aminotransferase (2.6.1.70) (UF01238_C)
   L-aspartate + keto-phenylpyruvate <=> oxaloacetate(2-) + L-phenylalanine zwitterion  (cytosol)
   KEGG R00695

26. L-Kynurenine:glyoxylote aminotransferase (cyclizing) (2.6.1.63) (UF01233_C)
   L-kynurenine + glyoxylate <=> 4-(2-aminophenyl)-2,4-dioxobutanoate + glycine zwitterion  (cytosol)
   KEGG R01957

27. L-Methionine:glyoxylate aminotransferase (2.6.1.73) (UF01240_C)
   glyoxylate + L-methionine zwitterion <=> 4-methylthio-2-oxobutanoate + glycine zwitterion  (cytosol)
   KEGG R00652

28. 4-aminobutanoate:glyoxylate aminotransferase (2.6.1.96) (UF01246_C)
   4-aminobutanoate + glyoxylate + H+ <=> glycine zwitterion + succinicate semialdehyde(1-)  (cytosol)
   KEGG R10179

29. L-Leucine:2-oxoglutarate aminotransferase (2.6.1.6|2.6.1.42|2.6.1.67) (UF01231_c)
   4-methyl-2-oxopentanoate + L-glutamate <=> 2-oxoglutarate + L-leucine zwitterion  (cytosol)
   Genes: KJE00512

30. alcohol dehydrogenase (1.1.1.-) (UF00004_C)
   butanal + H+ + NADH(2-) <=> butan-1-ol + NAD(1-)  (cytosol)

31. 4-ethylphenol dehydrogenase (1.1.1.-) (UF00012_C)
   4-ethylphenol + NAD(1-) <=> 4-vinylphenol + H+ + NADH(2-)  (cytosol)
   KEGG RXN-9837

32. Alditol:NAD+ 1-oxidoreductase (1.1.1.21) (UF00079_C)
   NAD(1-) + L-threitol <=> L-erythrulose + H+ + NADH(2-)  (cytosol)
   KEGG R02819

33. erythrose reductase (1.1.1.21) (UF00080_C)
   D-erythrose + H+ + NADH(2-) => erythritol + NAD(1-)  (cytosol)

34. aldehyde dehydrogenase (1.1.1.256) (UF00094_C)
   3-methylthiopropanal + H2O + NAD(1-) <=> 2 H+ + 3-(methylthio)propionate + NADH(2-)  (cytosol)

35. aldehyde dehydrogenase (1.1.1.265) (UF00096_C)
   2-Methylbutanal + H2O + NAD(1-) <=> 2-methylbutyrate + 2 H+ + NADH(2-)  (cytosol)

36. aldehyde dehydrogenase (1.1.1.265) (UF00097_C)
   3-methylbutanal + H2O + NAD(1-) <=> 3-methylbutanoate + 2 H+ + NADH(2-)  (cytosol)

37. (1.1.1.265) (UF00100_C)
   isoamylol + NAD(1-) <=> 2-Methylbutanal + H+ + NADH(2-)  (cytosol)

38. (R)-mandelate:NAD+ 2-oxidoreductase (1.1.1.379) (UF00234_C)
   H+ + NADH(2-) + phenylglyoxylate => (R)-mandelate + NAD(1-)  (cytosol)
   KEGG R03790

39. D-threitol:NAD+ oxidoreductase (1.1.1.403) (UF00247_C)
   NAD(1-) + D-threitol <=> D-erythrulose + H+ + NADH(2-)  (cytosol)
   KEGG R02819

40. D-Erythrose isomerase (5.3.1.34) (UF02168_C)
   D-erythrulose <=> D-erythrose  (cytosol)
   KEGG R11333

41. (R)-Lactate:NAD+ oxidoreductase (1.1.1.28) (UF00106_c)
   H+ + NADH(2-) + pyruvate => (R)-lactate + NAD(1-)  (cytosol)
   Genes: KJE02696

42. 16'-hydroxytorulene  conversion (UF02898_C)
   1'-hydroxytorulene + NAD(1-) => NADH(2-) + torularhodinaldehyde  (cytosol)

43. 3-Hydroxy-2-methylpropanoate:NAD+ oxidoreductase (1.1.1.31|1.1.1.35) (UF00126_c)
   H+ + (S)-methylmalonate semialdehyde + NADH(2-) => (S)-3-hydroxyisobutyrate + NAD(1-)  (cytosol)
   Genes: KJE03875 or KJE00796 or KJE04053 or KJD99577

44. torularhodinaldehyde conversion (UF02899_C)
   H2O + NAD(1-) + torularhodinaldehyde => H+ + NADH(2-) + torularhodin  (cytosol)

45. (2.7.1.11) (UF01287_C)
   sedoheptulose 7-phosphate(2-) + UTP(4-) => H+ + sedoheptulose 1,7-bisphosphate(4-) + UDP(3-)  (cytosol)
   Genes: KJE03457

46. nucleoside kinase (2.7.1.73) (UF01384_C)
   2'-deoxyguanosine + UTP(4-) <=> dGMP(2-) + H+ + UDP(3-)  (cytosol)

47. nucleoside kinase (2.7.1.73) (UF01387_C)
   2'-deoxyadenosine + UTP(4-) <=> dAMP(2-) + H+ + UDP(3-)  (cytosol)

48. adenylate kinase (2.7.4.3) (UF01425_C)
   dAMP(2-) + dATP(4-) => 2 dADP(3-)  (cytosol)
   Genes: KJE00640

49. Uridine triphosphate:AMP phosphotransferase  (2.7.4.10) (UF01409_C)
   AMP(2-) + UTP(4-) => ADP(3-) + UDP(3-)  (cytosol)
   Genes: KJE00640
   KEGG R00157

50. (2.7.4.3) (UF01422_C)
   UMP(2-) + UTP(4-) => 2 UDP(3-)  (cytosol)
   Genes: KJE00640

51. artificial (UF02414_C)
   0.716 ATP(4-) + 0.697 CTP(4-) + 0.718 GTP(4-) + H2O + 3.064 H+ + 0.934 UTP(4-) => 3.064 diphosphate(3-) + RNA 1 g  (cytosol)

52. 2.7.1.143 (UF01297_C)
   guanosine + diphosphate(3-) <=> GMP(2-) + H+ + phosphate  (cytosol)

53. diphosphate:L-serine O-phosphotransferase (2.7.1.80) (UF01396_C)
   diphosphate(3-) + L-serine zwitterion <=> H+ + phosphate + O-phosphonato-L-serine  (cytosol)
   KEGG R00584

54. 3-Hydroxy-L-kynurenine:2-oxoglutarate aminotransferase (2.6.1.7) (?) (UF01235_C)
   2-oxoadipate(2-) + 3-hydroxy-L-kynurenine <=> 4-(2-amino-3-hydroxyphenyl)-2,4-dioxobutanoate + L-2-aminoadipate(1-)  (cytosol)
   Genes: KJE05883

55. nucleoside kinase (2.7.1.73) (UF01383_C)
   2'-deoxycytidine + dUTP(4-) => dCMP(2-) + dUDP(3-) + H+  (cytosol)

56. nucleoside-phosphate kinase (2.7.4.4) (UF01428_C)
   dCMP(2-) + dGTP(4-) => dCDP(3-) + dGDP(3-)  (cytosol)

57. nucleoside-phosphate kinase (2.7.4.4) (UF01445_C)
   CMP(2-) + dGTP(4-) <=> CDP(3-) + dGDP(3-)  (cytosol)

58. (2.7.8.-) (UF01483_M)
   CDP-diacylglycerol(2-) + phosphatidylglycerol(1-) => cardiolipin(2-) + CMP(2-) + H+  (mitochondrion)

59. artificial (UF02423_M)
   cardiolipin(2-) + 2 H+ => 1.3746 cardiolipin 1 g (monounsaturated)  (mitochondrion)

60. nucleoside-phosphate kinase (2.7.4.4) (UF01445_m)
   CMP(2-) + dGTP(4-) <=> CDP(3-) + dGDP(3-)  (mitochondrion)

61. ATP:CDP phosphotransferase (2.7.4.6) (UF01451_m)
   ATP(4-) + CDP(3-) <=> ADP(3-) + CTP(4-)  (mitochondrion)
   Genes: KJE00306

62. (7.2.2.19|7.1.2.2|7.1.2.1) (UF02393_M), EC 3.6.3.14
   ADP(3-) + 3 H+ + phosphate => ATP(4-) + H2O + 2 H+  (mitochondrion)
   Genes: KJE00575

63. ATP:adenosine 5'-phosphotransferase (2.7.1.20|2.7.1.74) (UF01315_m)
   adenosine + ATP(4-) <=> ADP(3-) + AMP(2-) + H+  (mitochondrion)
   Genes: KJD99465

64. ADP:thymidine 5'-phosphotransferase (2.7.1.118) (UF01291_m)
   ADP(3-) + thymidine => AMP(2-) + dTMP(2-) + H+  (mitochondrion)

65. AMP:thymidine 5'-phosphotransferase (2.7.1.114) (UF01290_m)
   AMP(2-) + thymidine <=> adenosine + dTMP(2-)  (mitochondrion)

66. purine-nucleoside phosphorylase (2.4.2.1) (UF01115_m)
   adenosine + phosphate <=> alpha-D-ribose 1-phosphate(2-) + adenine  (mitochondrion)

67. S-Adenosyl-L-homocysteine hydrolase (3.3.1.1) (UF01748_m)
   S-adenosyl-L-homocysteine zwitterion + H2O + H+ <=> adenosine + L-homocysteine zwitterion  (mitochondrion)
   Genes: KJE00634

68. 5-Methyltetrahydrofolate:L-homocysteine S-methyltransferase (2.1.1.13) (UF00828_m)
   L-methionine zwitterion + (6S)-5,6,7,8-tetrahydrofolate <=> 5-methyltetrahydrofolate(2-) + L-homocysteine zwitterion  (mitochondrion)

69. 5-methyltetrahydrofolate:NAD+ oxidoreductase (1.5.1.20) (UF00765_m)
   5-methyltetrahydrofolate(2-) + NAD(1-) <=> H+ + (6R)-5,10-methylenetetrahydrofolate(2-) + NADH(2-)  (mitochondrion)
   Genes: KJE02622 or KJE02998

70. glycine cleavage system (1.4.4.2|1.8.1.4|2.1.2.10) (UF00759_m)
   glycine zwitterion + NAD(1-) + (6S)-5,6,7,8-tetrahydrofolate <=> CO2 + (6R)-5,10-methylenetetrahydrofolate(2-) + NADH(2-) + ammonium  (mitochondrion)
   Genes: KJE03664

71. 5.10-methylenetetrahydrofolate:NAD+ oxidoreductase (1.5.1.15) (UF00762_m)
   (6R)-5,10-methylenetetrahydrofolate(2-) + NAD(1-) <=> (6R)-5,10-methenyltetrahydrofolate + NADH(2-)  (mitochondrion)
   Genes: KJE04732

72. (2R)-2.3-dihydroxy-3-methylbutanoate:NAD+ oxidoreductase (isomerizing) (1.1.1.382) (UF00240_M)
   (R)-2,3-dihydroxy-3-methylbutanoate + NAD(1-) <=> (S)-2-acetolactate + NADH(2-)  (mitochondrion)
   KEGG R10916

73. Complex I (7.1.1.2) (UF02391_M)
   5 H+ + NADH(2-) + ubiquinone-6 => 4 H+ + NAD(1-) + ubiquinol-6  (mitochondrion)
   KEGG R11945

74. (S)-Lactate:NAD+ oxidoreductase (1.1.1.27) (UF00103_m)
   (S)-lactate + NAD(1-) <=> H+ + NADH(2-) + pyruvate  (mitochondrion)

75. (R)-Lactaldehyde:NAD+ oxidoreductase (1.1.1.78|1.1.1.79) (UF00109_m)
   methylglyoxal + H+ + NADH(2-) => (S)-lactaldehyde + NAD(1-)  (mitochondrion)

76. Propane-1,2-diol:NAD+ oxidoreductase (1.1.1.77) (UF00262_m)
   Propane-1,2-dio + NAD(1-) <=> (S)-lactaldehyde + NADH(2-) + H+  (mitochondrion)

77. (R)-2-hydroxyglutarate:NAD+ 2-oxidireductase (1.1.1.399) (UF00242_m)
   (R)-2-hydroxyglutarate + NAD(1-) <=> 2-oxoglutarate + H+ + NADH(2-)  (mitochondrion)

78. For malate/oxaloacetate (1.1.99.40) (UF00307_M)
   2-oxoglutarate + (S)-malate <=> (R)-2-hydroxyglutarate + oxaloacetate(2-)  (mitochondrion)
   Genes: KJE01912

79. (R)-2-hydroxyglutarate:pyruvate oxidoreductase [(R)-lactate-forming] (1.1.99.40) (UF00309_M)
   2-oxoglutarate + (R)-lactate <=> (R)-2-hydroxyglutarate + pyruvate  (mitochondrion)
   Genes: KJE01912
   KEGG R11593

80. L-alanine:oxaloacetate aminotransferase (2.6.1.12) (UF01202_m)
   L-aspartate + pyruvate => L-alanine zwitterion + oxaloacetate(2-)  (mitochondrion)

81. L-tyrosine:pyruvate aminotransferase (2.6.1.58) (UF01228_m)
   3-(4-hydroxyphenyl)pyruvate + L-alanine zwitterion <=> pyruvate + L-tyrosine zwitterion  (mitochondrion)

82. L-phenylalanine:pyruvate aminotransferase (2.6.1.58) (UF01229_m)
   L-phenylalanine zwitterion + pyruvate <=> L-alanine zwitterion + keto-phenylpyruvate  (mitochondrion)

83. L-Lysine:pyruvate aminotransferase (2.6.1.71) (UF01239_m)
   L-lysinium + pyruvate <=> L-2-aminoadipate 6-semialdehyde + L-alanine zwitterion  (mitochondrion)

84. L-Lysine:2-oxoglutarate 6-aminotransferase (2.6.1.36) (UF01216_m)
   2-oxoglutarate + L-lysinium <=> L-2-aminoadipate 6-semialdehyde + L-glutamate  (mitochondrion)

85. L-glutamate:NAD+ oxidoreductase (deaminating) (1.4.1.2|1.4.1.3) (UF00730_m)
   L-glutamate + H2O + NAD(1-) => 2-oxoglutarate + H+ + NADH(2-) + ammonium  (mitochondrion)
   Genes: KJE00639

86. L-tyrosine:2-oxoglutarate aminotransferase (2.6.1.1|2.6.1.5|2.6.1.9|2.6.1.57) (UF01199_m)
   3-(4-hydroxyphenyl)pyruvate + L-glutamate <=> 2-oxoglutarate + L-tyrosine zwitterion  (mitochondrion)
   Genes: KJE04950 or KJE04986

87. L-Ornithine:2-oxo-acid aminotransferase (2.6.1.13) (UF01203_m)
   2-oxoglutarate + L-ornithinium(1+) => L-glutamic 5-semialdehyde zwitterion + L-glutamate  (mitochondrion)
   Genes: KJE02992

88. spontaneous reaction (UF02906_m)
   L-glutamic 5-semialdehyde zwitterion <=> (S)-1-pyrroline-5-carboxylate + H2O + H+  (mitochondrion)

89. L-Proline:NAD+ 5-oxidoreductase (1.5.1.2) (UF00764_m)
   (S)-1-pyrroline-5-carboxylate + 2 H+ + NADH(2-) => NAD(1-) + L-proline zwitterion  (mitochondrion)
   Genes: KJE04261

90. (2R,3S)-3-isopropylmalate:NAD+ oxidoreductase (1.1.1.85) (UF00270_m)
   3-carboxy-2-hydroxy-4-methylpentanoate + NAD(1-) => 3-carboxy-4-methyl-2-oxopentanoate + H+ + NADH(2-)  (mitochondrion)
   Genes: KJE02742

91. spontaneous (UF02908_m)
   3-carboxy-4-methyl-2-oxopentanoate + H+ => 4-methyl-2-oxopentanoate + CO2  (mitochondrion)

92. 5.6.7.8-tetrahydrofolate:NAD+ oxidoreductase (1.5.1.3) (UF00771_m)
   NAD(1-) + (6S)-5,6,7,8-tetrahydrofolate <=> dihydrofolate(2-) + H+ + NADH(2-)  (mitochondrion)
   Genes: KJE03602

93. pyruvaldehyde:NAD+ oxidoreductase (1.2.1.22) (UF00481_m)
   H2O + methylglyoxal + NAD(1-) => 2 H+ + NADH(2-) + pyruvate  (mitochondrion)

94. 4-aminobutanoate:pyruvate aminotransferase (2.6.1.96) (UF01247_m)
   L-alanine zwitterion + succinicate semialdehyde(1-) <=> 4-aminobutanoate + pyruvate + H+  (mitochondrion)

95. propanal:NAD+ oxidoreductase (CoA-propanoylating) (1.2.1.87) (UF00536_m)
   propanal + NAD(1-) + coenzyme A(4-) => propionyl-CoA(4-) + NADH(2-) + H+  (mitochondrion)

96. (2.3.1.7) (UF02876_M)
   coenzyme A(4-) + O-propanoylcarnitine <=> L-carnitine + propionyl-CoA(4-)  (mitochondrion)
   Genes: KJE03771 or KJE04643
   KEGG RXN-18367

97. Acetyl-CoA:carnitine O-acetyltransferase (2.3.1.7) (UF01044_M)
   acetyl-CoA(4-) + L-carnitine <=> O-acetyl-L-carnitine + coenzyme A(4-)  (mitochondrion)
   Genes: KJE03771 or KJE04643
   KEGG R02396

98. propanoyl-CoA:formate C-propanoyltransferase (2.3.1.54) (UF01038_m)
   2-oxobutanoate + coenzyme A(4-) <=> formate + propionyl-CoA(4-)  (mitochondrion)

99. propanoyl-CoA:glyoxylate C-propanoyltransferase (thioester-hydrolysing. 2-carboxyethyl-forming);2-hydroxyglutarate glyoxylate-lyase (CoA-propanoylating) (2.3.3.11) (UF01064_m)
   glyoxylate + H2O + propionyl-CoA(4-) => (R)-2-hydroxyglutarate + coenzyme A(4-) + H+  (mitochondrion)

100. acetyl-CoA:putrescine N-acetyltransferase (2.3.1.57) (UF01040_m)
   acetyl-CoA(4-) + putrescine <=> N-acetylputrescinium(1+) + coenzyme A(4-) + H+  (mitochondrion)

101. N-Acetylputrescine acetylhydrolase (3.5.1.62) (UF01777_m)
   N-acetylputrescinium(1+) + H2O <=> acetate + putrescine  (mitochondrion)

102. butanoyl-CoA:acetate CoA-transferase (2.8.3.8) (UF01506_m)
   acetyl-CoA(4-) + butyrate <=> acetate + butyryl-CoA(4-)  (mitochondrion)

103. acetoacetyl-CoA:acetate CoA-transferase (2.8.3.8) (UF01508_m)
   acetoacetate + acetyl-CoA(4-) <=> acetoacetyl-CoA(4-) + acetate  (mitochondrion)

104. Butanoyl-CoA:acetoacetate CoA-transferase (2.8.3.9) (UF01511_m)
   acetoacetate + butyryl-CoA(4-) <=> acetoacetyl-CoA(4-) + butyrate  (mitochondrion)

105. acetate CoA-transferase (2.8.3.8) (UF01509_m)
   acetate + octanoyl-CoA(4-) <=> acetyl-CoA(4-) + octanoate  (mitochondrion)

106. L-2-aminoadipate:2-oxoglutarate aminotransferase (2.6.1.39) (UF01218_m)
   2-oxoadipate(2-) + L-glutamate <=> L-2-aminoadipate(1-) + 2-oxoglutarate  (mitochondrion)
   Genes: KJE00982

107. 3-Hydroxy-L-kynurenine:2-oxoglutarate aminotransferase (2.6.1.7) (?) (UF01235_m)
   2-oxoadipate(2-) + 3-hydroxy-L-kynurenine <=> 4-(2-amino-3-hydroxyphenyl)-2,4-dioxobutanoate + L-2-aminoadipate(1-)  (mitochondrion)
   Genes: KJE05883

108. 3-Hydroxy-L-kynurenine:2-oxoglutarate aminotransferase (2.6.1.7) (UF01236_m)
   2-oxoglutarate + 3-hydroxy-L-kynurenine <=> 4-(2-amino-3-hydroxyphenyl)-2,4-dioxobutanoate + L-glutamate  (mitochondrion)
   Genes: KJE05883

109. Glycine:2-oxoglutarate aminotransferase (2.6.1.4) (UF01219_m)
   L-glutamate + glyoxylate <=> 2-oxoglutarate + glycine zwitterion  (mitochondrion)

110. L-Kynurenine:2-oxoglutarate aminotransferase (2.6.1.7) (UF01237_m)
   L-kynurenine + 2-oxoglutarate => 4-(2-aminophenyl)-2,4-dioxobutanoate + L-glutamate  (mitochondrion)
   Genes: KJE05883

111. L-Kynurenine:glyoxylote aminotransferase (cyclizing) (2.6.1.63) (UF01233_m)
   L-kynurenine + glyoxylate <=> 4-(2-aminophenyl)-2,4-dioxobutanoate + glycine zwitterion  (mitochondrion)

112. Glycine:oxaloacetate aminotransferase (2.6.1.35) (UF01215_m)
   glycine zwitterion + oxaloacetate(2-) <=> L-aspartate + glyoxylate  (mitochondrion)

113. L-aspartate:NADP+ oxidoreductase (deaminating) (1.4.1.21) (UF00734_m)
   L-aspartate + H2O + NADP(3-) => H+ + NADPH(4-) + ammonium + oxaloacetate(2-)  (mitochondrion)

114. (R)-Mevalonate:NADP+ oxidoreductase (CoA acylating) (1.1.1.34) (UF00130_m)
   2 H+ + (S)-3-hydroxy-3-methylglutaryl-CoA + 2 NADPH(4-) => (R)-mevalonate + coenzyme A(4-) + 2 NADP(3-)  (mitochondrion)
   Genes: KJD99641

115. ATP:(R)-mevalonate 5-phosphotransferase (2.7.1.36) (UF01335_m)
   ATP(4-) + (R)-mevalonate => (R)-5-phosphonatomevalonate(3-) + ADP(3-) + H+  (mitochondrion)

116. ATP:(R)-5-phosphomevalonate phosphotransferase (2.7.4.2) (UF01416_m)
   (R)-5-phosphonatomevalonate(3-) + ATP(4-) => (R)-5-diphosphonatomevalonate(4-) + ADP(3-)  (mitochondrion)
   Genes: KJD99561

117. ATP:(R)-5-diphosphomevalonate carboxy-lyase (adding ATP) (4.1.1.33) (UF01893_m)
   (R)-5-diphosphonatomevalonate(4-) + ATP(4-) => ADP(3-) + CO2 + isopentenyl diphosphate + phosphate  (mitochondrion)
   Genes: KJE02983

118. ATP:3-phospho-D-glycerate 1-phosphotransferase (2.7.2.3) (UF01405_m)
   3-phosphonato-D-glyceroyl phosphate(4-) + ADP(3-) <=> 3-phosphonato-D-glycerate(3-) + ATP(4-)  (mitochondrion)
   Genes: KJE01165

119. D-phosphoglycerate 2.3-phosphomutase (5.4.2.11|5.4.2.12) (UF02225_m)
   3-phosphonato-D-glycerate(3-) <=> 2-phosphonato-D-glycerate(3-)  (mitochondrion)
   Genes: KJE01719

120. 2-phospho-D-glycerate hydro-lyase (phosphoenolpyruvate-forming) (4.2.1.11) (UF01968_m)
   2-phosphonato-D-glycerate(3-) <=> H2O + phosphonatoenolpyruvate  (mitochondrion)
   Genes: KJD99649

121. ATP:choline phosphotransferase (2.7.1.32) (UF01330_m)
   ATP(4-) + choline => choline phosphate(1-) + ADP(3-) + H+  (mitochondrion)
   Genes: KJD99923

122. ATP:GDP phosphotransferase (2.7.4.6) (UF01448_m)
   ATP(4-) + GDP(3-) <=> ADP(3-) + GTP(4-)  (mitochondrion)
   Genes: KJE00306

123. ATP:dGDP phosphotransferase (2.7.4.6) (UF01453_m)
   ATP(4-) + dGDP(3-) <=> ADP(3-) + dGTP(4-)  (mitochondrion)
   Genes: KJE00306

124. ATP:dUDP phosphotransferase (2.7.4.6) (UF01454_m)
   ATP(4-) + dUDP(3-) <=> ADP(3-) + dUTP(4-)  (mitochondrion)
   Genes: KJE00306

125. ATP:dADP phosphotransferase (2.7.4.6) (UF01456_m)
   ATP(4-) + dADP(3-) <=> ADP(3-) + dATP(4-)  (mitochondrion)
   Genes: KJE00306

126. (3.6.1.5) (UF01339_m)
   dATP(4-) + 2 H2O => dAMP(2-) + 2 H+ + 2 diphosphate(3-)  (mitochondrion)
   Genes: KJE00870

127. ATP:dAMP phosphotransferase (2.7.4.3|2.7.4.11) (UF01426_m)
   ATP(4-) + dAMP(2-) => ADP(3-) + dADP(3-)  (mitochondrion)
   Genes: KJE00640

128. dUTP:uridine 5'-phosphotransferase (2.7.1.48) (UF01365_m)
   dUTP(4-) + uridine <=> dUDP(3-) + H+ + UMP(2-)  (mitochondrion)
   Genes: KJE01174

129. dGTP:uridine 5'-phosphotransferase (2.7.1.48) (UF01353_m)
   dGTP(4-) + uridine => dGDP(3-) + H+ + UMP(2-)  (mitochondrion)
   Genes: KJE01174

130. GTP:uridine 5'-phosphotransferase (2.7.1.48) (UF01361_m)
   GTP(4-) + uridine => GDP(3-) + H+ + UMP(2-)  (mitochondrion)
   Genes: KJE01174

131. CTP:choline-phosphate cytidylyltransferase (2.7.7.15) (UF01471_m)
   choline phosphate(1-) + CTP(4-) + H+ => CDP-choline(1-) + diphosphate(3-)  (mitochondrion)
   Genes: KJE02716

132. (2.7.8.2) (UF01487_m)
   1,2-diacyl-sn-glycerol + CDP-choline(1-) => CMP(2-) + 1,2-diacyl-sn-glycero-3-phosphocholine  (mitochondrion)

133. phosphatidylcholine phosphatidohydrolase (3.1.4.4) (UF01707_m)
   H2O + 1,2-diacyl-sn-glycero-3-phosphocholine => choline + phosphatidate + 2 H+  (mitochondrion)
   Genes: KJE01026

134. ATP:polyphosphate phosphotransferase (2.7.4.1) (UF01408_m)
   ATP(4-) + H2O => polyphosphate + ADP(3-) + 2 H+  (mitochondrion)

135. polyphosphate polyphosphohydrolase (3.6.1.10) (UF01822_m)
   H2O + polyphosphate => phosphate + H+  (mitochondrion)
   Genes: KJE03828

136. (2.5.1.-) (UF01145_M)
   isopentenyl diphosphate + all-trans-pentaprenyl diphosphate(3-) => all-trans-hexaprenyl diphosphate + diphosphate(3-)  (mitochondrion)

137. (S)-malate:NADP+ oxidoreductase (1.1.1.82) (UF00269_m)
   H+ + NADPH(4-) + oxaloacetate(2-) => (S)-malate + NADP(3-)  (mitochondrion)

138. L-Aspartate:phenylpyruvate aminotransferase (2.6.1.70) (UF01238_m)
   L-aspartate + keto-phenylpyruvate <=> oxaloacetate(2-) + L-phenylalanine zwitterion  (mitochondrion)

139. Uridine triphosphate:AMP phosphotransferase  (2.7.4.10) (UF01409_m)
   AMP(2-) + UTP(4-) => ADP(3-) + UDP(3-)  (mitochondrion)
   Genes: KJE00640

140. UDP phosphohydrolase (3.6.1.5|3.6.1.6) (UF01844_m)
   H2O + UDP(3-) => H+ + phosphate + UMP(2-)  (mitochondrion)
   Genes: KJE00870

141. 5'-nucleotidase (UF01644_m)
   AMP(2-) + H2O => adenosine + phosphate  (mitochondrion)
   Genes: KJE00042

142. 1-acyl-sn-glycerol 3-phosphate phosphohydrolase (3.1.3.2|3.1.3.106) (UF01624_C)
   1-acyl-sn-glycerol 3-phosphate + H2O => 1-acylglycerol + phosphate  (cytosol)
   Genes: KJE05011
   KEGG R11527

143. artificial (UF02472_C)
   2-monoglyceride <=> 1-acylglycerol  (cytosol)

144. uracil phosphoribosyltransferas (3.2.2.-) (UF01641_C)
   H2O + UMP(2-) => aldehydo-D-ribose 5-phosphate(2-) + uracil  (cytosol)

145. pseudouridine-5'-phosphate phosphohydrolase (3.1.3.96) (UF01676_C)
   pseudouridine 5'-phosphate(2-) + H2O => pseudouridine + phosphate  (cytosol)
   Genes: KJE04112 or KJE04268
   KEGG R11180

146. Fructose-6-phosphate aldolase (4.1.2.13) (UF01927_C), EC 4.1.2.-
   beta-D-fructofuranose 6-phosphate(2-) <=> dihydroxyacetone + D-glyceraldehyde 3-phosphate(2-)  (cytosol)
   KEGG RXN0-313

147. glyceraldehyde 3-phosphate phosphatase (3.1.3.-) (UF01605_C)
   D-glyceraldehyde 3-phosphate(2-) + H2O => D-glyceraldehyde + phosphate  (cytosol)

148. artificial (UF02405_C)
   4.9208 Chitin monomer => chitin 1 g  (cytosol)

149. artificial (UF02406_C)
   0.954 dATP(4-) + 0.636 dCTP(4-) + 0.636 dGTP(4-) + 0.954 dTTP(4-) + H2O + 3.179 H+ => DNA 1 g + 3.179 diphosphate(3-)  (cytosol)

150. artificial (UF02407_C)
   6.1736 (1->3)-beta-D-glucan => (1->3)-beta-D-glucan 1 g  (cytosol)

151. artificial (UF02413_C)
   1.1252 Ala-tRNA(Ala) + 0.3941 Arg-tRNA(Arg) + 0.2494 Asn-tRNA(Asn) + 0.7296 Asp-tRNA(Asp) + 0.0162 Cys-tRNA(Cys) + 0.2585 Gln-tRNA(Gln) + 0.7402 Glu-tRNA(Glu) + 0.7122 Gly-tRNA(Gly) + 18.0785 GTP(4-) + 19.0785 H2O + 0.1626 His-tRNA(His) + 0.4726 Ile-tRNA(Ile) + 0.7269 Leu-tRNA(Leu) + 0.7019 Lys-tRNA(Lys) + 0.1243 Met-tRNA(Met) + 0.3284 Phe-tRNA(Phe) + 0.4039 Pro-tRNA(Pro) + 0.4547 Ser-tRNA(Ser) + 0.4694 Thr-tRNA(Thr) + 0.0697 Trp-tRNA(Trp) + 0.2502 Tyr-tRNA(Tyr) + 0.649 Val-tRNA(Val) => 18.0785 GDP(3-) + 26.7439 H+ + 18.0785 phosphate + protein + 1.1252 TRNA(Ala) + 0.3941 TRNA(Arg) + 0.2494 TRNA(Asn) + 0.7296 TRNA(Asp) + 0.0162 TRNA(Cys) + 0.2585 TRNA(Gln) + 0.7402 tRNA(Glu) + 0.7122 TRNA(Gly) + 0.1626 TRNA(His) + 0.4726 TRNA(Ile) + 0.7269 TRNA(Leu) + 0.7019 TRNA(Lys) + 0.1243 TRNA(Met) + 0.3284 TRNA(Phe) + 0.4039 TRNA(Pro) + 0.4547 TRNA(Ser) + 0.4694 TRNA(Thr) + 0.0697 TRNA(Trp) + 0.2502 TRNA(Tyr) + 0.649 TRNA(Val)  (cytosol)

152. artificial (UF02418_R)
   2.52112 ergosterol => ergosterol 1 g  (endoplasmic reticulum)

153. artificial (UF02415_R)
   0.96 ergosterol 1 g + 0.04 zymosterol => sterol  (endoplasmic reticulum)

154. artificial (UF02419_R)
   2.59985 zymosterol => zymosterol  (endoplasmic reticulum)

155. artificial (UF02420_C)
   2.9211 alpha,alpha-trehalose => Trehalose 1 g  (cytosol)

156. Phosphatidate 1 g (monounsaturated) transport (UF02456_C)
   2 H+ + phosphatidate => 0.6582 phosphatidate 1 g (monounsaturated)  (cytosol)

157. Phosphocholine 1 g (monounsaturated) transport (UF02459_TCM)
   1,2-diacyl-sn-glycero-3-phosphocholine => 0.7454 Phosphocholine 1 g (monounsaturated)  (cytosol)

158. phosphatidylethanolamine zwitterion transport (UF02460_TCM)
   phosphatidylethanolamine zwitterion => 0.7033 phosphatidylethanolamine 1 g (monounsaturated)  (cytosol)